# Metabolic pathways - Vidua chalybeata (village indigobird) (part 6 of 8)
KEGG pathway vcha01100
Organism: Vidua chalybeata (village indigobird) (Eukaryotes > Animals > Birds > Passeriformes)
Derived from the reference map by orthology, which does not show that the pathway is active here.
Only part of this genome's gene assignments is listed here.

[Further reactions]
  UMP <=> Uridine. dUTP + Uridine <=> dUDP + UMP (R02332). Catalysed by uridine kinase: 128785673, UCK2, UCKL1, UCK1.
  Riboflavin <=> FMN. FMN + H2O <=> Riboflavin + Orthophosphate (R00548, EC 3.1.3.2). Catalysed by tartrate-resistant acid phosphatase type 5: ACP5 (128782627).
  FAD <=> FMN. FAD + H2O <=> AMP + FMN (R00160, EC 3.6.1.9). Catalysed by ectonucleotide pyrophosphatase/phosphodiesterase family member 1/3: ENPP1, ENPP3.
  Thiamin diphosphate <=> Thiamin monophosphate. Thiamin diphosphate + H2O <=> Thiamin monophosphate + Orthophosphate (R00615, EC 3.6.1.15). Catalysed by nucleoside-triphosphatase: NTPCR.
  1-Phosphatidyl-D-myo-inositol <=> Inositol 1-phosphate. 1-Phosphatidyl-D-myo-inositol + H2O <=> Inositol 1-phosphate + 1,2-Diacyl-sn-glycerol (R03332, EC 3.1.4.11). Catalysed by phosphatidylinositol phospholipase C, gamma-1: 128792415, PLCG1; phosphatidylinositol phospholipase C, delta: PLCD1, PLCD4, PLCD3; phosphatidylinositol phospholipase C, beta: PLCB4, PLCB1, PLCB2; phosphatidylinositol phospholipase C, gamma-2: PLCG2; phosphatidylinositol phospholipase C, eta: PLCH2.
  Inositol 1-phosphate <=> myo-Inositol. Inositol 1-phosphate + H2O <=> myo-Inositol + Orthophosphate (R01185, EC 3.1.3.25). Catalysed by myo-inositol-1(or 4)-monophosphatase: IMPA2, IMPA1.
  1-Phosphatidyl-D-myo-inositol <=> 1-Phosphatidyl-1D-myo-inositol 3-phosphate. ATP + 1-Phosphatidyl-D-myo-inositol <=> ADP + 1-Phosphatidyl-1D-myo-inositol 3-phosphate (R03362, EC 2.7.1.137, 2.7.1.154). Catalysed by phosphatidylinositol 3-kinase: PIK3C3 (128781768); phosphatidylinositol-4-phosphate 3-kinase: PIK3C2G (128788268), PIK3C2A (128789259), PIK3C2B (128799387).
  1-Phosphatidyl-D-myo-inositol <=> 1-Phosphatidyl-1D-myo-inositol 3-phosphate. 1-Phosphatidyl-1D-myo-inositol 3-phosphate + H2O <=> 1-Phosphatidyl-D-myo-inositol + Orthophosphate (R03363, EC 3.1.3.64, 3.1.3.67). Catalysed by myotubularin: MTM1 (128795270); phosphatidylinositol-3,4,5-trisphosphate 3-phosphatase and dual-specificity protein phosphatase PTEN: PTEN (128791271).
  1-Phosphatidyl-D-myo-inositol <=> 1-Phosphatidyl-1D-myo-inositol 4-phosphate. 1-Phosphatidyl-1D-myo-inositol 4-phosphate + H2O <=> 1-Phosphatidyl-D-myo-inositol + Orthophosphate (R11680, EC 3.1.3.-). Catalysed by phosphatidylinositol 4-phosphatase: SACM1L (128785589); phosphatidylinositol 4-phosphatase: INPP5F (128791884).
  1-Phosphatidyl-1D-myo-inositol 4-phosphate <=> 1-Phosphatidyl-D-myo-inositol 4,5-bisphosphate. 1-Phosphatidyl-D-myo-inositol 4,5-bisphosphate + H2O <=> 1-Phosphatidyl-1D-myo-inositol 4-phosphate + Orthophosphate (R04404, EC 3.1.3.36). Catalysed by inositol polyphosphate 5-phosphatase INPP5B/F: OCRL (128795042), INPP5B (128799921); inositol polyphosphate 5-phosphatase INPP5E: INPP5E (128798693); synaptojanin: SYNJ1 (128784835), SYNJ2 (128785359).
  1-Phosphatidyl-1D-myo-inositol 4-phosphate <=> 1-Phosphatidyl-1D-myo-inositol 3,4-bisphosphate. ATP + 1-Phosphatidyl-1D-myo-inositol 4-phosphate <=> ADP + 1-Phosphatidyl-1D-myo-inositol 3,4-bisphosphate (R05795, EC 2.7.1.154). Catalysed by phosphatidylinositol-4-phosphate 3-kinase: PIK3C2G, PIK3C2A, PIK3C2B.
  1-Phosphatidyl-1D-myo-inositol 3,4-bisphosphate <=> 1-Phosphatidyl-1D-myo-inositol 3-phosphate. 1-Phosphatidyl-1D-myo-inositol 3,4-bisphosphate + H2O <=> 1-Phosphatidyl-1D-myo-inositol 3-phosphate + Orthophosphate (R07299, EC 3.1.3.66). Catalysed by inositol polyphosphate-4-phosphatase: INPP4A, INPP4B.
  (GlcN)1 (Ino(acyl)-P)1 (Man)3 (EtN)1 (P)1 <=> (GlcN)1 (Ino(acyl)-P)1 (Man)4 (EtN)1 (P)1. Dolichyl phosphate D-mannose + G00149 <=> Dolichyl phosphate + G00140 (R07129, EC 2.4.1.-). Catalysed by GPI mannosyltransferase 4: PIGZ (128792713).
  (GlcN)1 (Ino(acyl)-P)1 (Man)4 (EtN)1 (P)1 <=> (GlcN)1 (Ino(acyl)-P)1 (Man)4 (EtN)2 (P)2. Phosphatidylethanolamine + G00140 <=> 1,2-Diacyl-sn-glycerol + G00141 (R05923, EC 2.7.-.-). Catalysed by GPI ethanolamine phosphate transferase 2/3 subunit F: PIGF.
  (GlcN)1 (Ino(acyl)-P)1 (Man)4 (EtN)2 (P)2 <=> (GlcN)1 (Ino(acyl)-P)1 (Man)4 (EtN)3 (P)3. Phosphatidylethanolamine + G00141 <=> 1,2-Diacyl-sn-glycerol + G00151 (R05924, EC 2.7.-.-). Catalysed by GPI ethanolamine phosphate transferase 2/3 subunit F: PIGF; ethanolamine phosphate transferase 2 subunit G: PIGG.
  UDP-glucose <=> D-Glucose 1-phosphate. UDP-glucose + H2O <=> UMP + D-Glucose 1-phosphate (R00287, EC 3.6.1.9). Catalysed by ectonucleotide pyrophosphatase/phosphodiesterase family member 1/3: ENPP1, ENPP3.
  Sucrose <=> D-Glucose + D-Fructose. Sucrose + H2O <=> D-Fructose + D-Glucose (R00801, EC 3.2.1.20). Catalysed by lysosomal alpha-glucosidase: 128796402, GAA (128797609); neutral alpha-glucosidase C: GANC (128789524).
  D-Glucose 1-phosphate <=> alpha-D-Glucose 1,6-bisphosphate. 3-Phospho-D-glyceroyl phosphate + D-Glucose 1-phosphate <=> 3-Phospho-D-glycerate + alpha-D-Glucose 1,6-bisphosphate (R01660, EC 2.7.1.106). Catalysed by glucose-1,6-bisphosphate synthase: PGM2L1 (128783619).
  UDP-glucuronate <=> D-Glucuronate. UDP-glucuronate + H2O <=> UDP + D-Glucuronate (R08615, EC 2.4.1.17). Catalysed by glucuronosyltransferase: 128787336.
  D-Glucuronolactone <=> D-Glucarate. D-Glucuronolactone + NAD+ + 2 H2O <=> D-Glucarate + NADH + H+ (R02957, EC 1.2.1.3). Catalysed by aldehyde dehydrogenase family 9 member A1: ALDH9A1; aldehyde dehydrogenase family 7 member A1: ALDH7A1.
  (GlcNAc)3 (Man)3 (Asn)1 <=> (GlcNAc)3 (LFuc)1 (Man)3 (Asn)1. GDP-L-fucose + G00014 <=> GDP + G10770 (R09319, EC 2.4.1.68). Catalysed by glycoprotein 6-alpha-L-fucosyltransferase: FUT8.
  (Gal)1 (GlcNAc)3 (LFuc)1 (Man)3 (Asn)1 <=> (Gal)1 (GlcNAc)2 (LFuc)1 (Man)3 (Asn)1. G13057 + H2O <=> N-Acetyl-D-glucosamine + G13058 (R09323, EC 3.2.1.52). Catalysed by hexosaminidase: 128796209.
  Indole-3-acetaldehyde <=> Indole-3-acetate. Indole-3-acetaldehyde + NAD+ + H2O <=> Indole-3-acetate + NADH + H+ (R02678, EC 1.2.1.3). Catalysed by aldehyde dehydrogenase family 9 member A1: ALDH9A1; aldehyde dehydrogenase family 7 member A1: ALDH7A1.
  L-Kynurenine <=> 4-(2-Aminophenyl)-2,4-dioxobutanoate. L-Kynurenine + 2-Oxoglutarate <=> 4-(2-Aminophenyl)-2,4-dioxobutanoate + L-Glutamate (R01956, EC 2.6.1.7). Catalysed by kynurenine---oxoglutarate transaminase / cysteine-S-conjugate beta-lyase / glutamine---phenylpyruvate transaminase: KYAT1; kynurenine/2-aminoadipate aminotransferase: AADAT.
  3-Hydroxyanthranilate <=> Cinnavalininate. 2 3-Hydroxyanthranilate + 4 Oxygen <=> Cinnavalininate + 2 Superoxide + 2 Hydrogen peroxide + 2 H+ (R02670, EC 1.11.1.6). Catalysed by catalase: CAT.
  Nicotinate D-ribonucleotide <=> Nicotinate. Nicotinate D-ribonucleotide + Diphosphate + ADP + Orthophosphate <=> Nicotinate + 5-Phospho-alpha-D-ribose 1-diphosphate + ATP + H2O + H+ (R01724, EC 6.3.4.21). Catalysed by nicotinate phosphoribosyltransferase: NAPRT (128785107).
  1-Methylnicotinamide <=> N1-Methyl-4-pyridone-5-carboxamide. 1-Methylnicotinamide + Oxygen + H2O <=> N1-Methyl-4-pyridone-5-carboxamide + Hydrogen peroxide + H+ (R04085, EC 1.2.3.1). Catalysed by aldehyde oxidase: AOX1.
  1-Methylnicotinamide <=> N1-Methyl-2-pyridone-5-carboxamide. 1-Methylnicotinamide + Oxygen + H2O <=> N1-Methyl-2-pyridone-5-carboxamide + Hydrogen peroxide + H+ (R08408, EC 1.2.3.1). Catalysed by aldehyde oxidase: AOX1.
  Nicotinate D-ribonucleotide <=> Deamino-NAD+. Deamino-NAD+ + H2O <=> AMP + Nicotinate D-ribonucleotide (R03004, EC 3.6.1.22, 3.6.1.9). Catalysed by ectonucleotide pyrophosphatase/phosphodiesterase family member 1/3: ENPP1, ENPP3; NAD+ diphosphatase: NUDT13 (128791472).
  Nicotinate D-ribonucleotide <=> Nicotinate D-ribonucleoside. Nicotinate D-ribonucleotide + H2O <=> Nicotinate D-ribonucleoside + Orthophosphate (R03346, EC 3.1.3.5). Catalysed by 5'-nucleotidase: NT5C1B, 128789252, NT5C2, NT5M, NT5C, NT5C1A, 128801037; 5'-nucleotidase: NT5E.
  Nicotinate D-ribonucleotide <=> Nicotinate D-ribonucleoside. Nicotinate D-ribonucleotide + ADP <=> Nicotinate D-ribonucleoside + ATP (R03347, EC 2.7.1.173). Catalysed by nicotinamide/nicotinate riboside kinase: NMRK1 (128782025), 128794617, NMRK2 (128800731).
  NAD+ <=> Nicotinamide. NAD+ + H2O <=> Nicotinamide + ADP-ribose (R00102, EC 3.2.2.6). Catalysed by ADP-ribosyl cyclase 2: 128786902.
  NAD+ <=> NADP+. ATP + NAD+ <=> ADP + NADP+ (R00104, EC 2.7.1.23). Catalysed by NAD+ kinase: NADK2 (128782495), NADK (128798830).
  NAD+ <=> Nicotinamide. NAD+ + Histone N6-acetyl-L-lysine + H2O <=> Nicotinamide + Histone-L-lysine + O-Acetyl-ADP-ribose + H+ (R10633, EC 2.3.1.286). Catalysed by NAD-dependent protein deacetylase sirtuin 3: SIRT3 (128789042); NAD-dependent protein deacetylase sirtuin 5: SIRT5 (128797306).
  NAD+ <=> Nicotinamide. NAD+ + Protein N6-acetyl-L-lysine + H2O <=> Nicotinamide + Protein lysine + O-Acetyl-ADP-ribose + H+ (R10634, EC 2.3.1.286). Catalysed by NAD-dependent protein deacetylase sirtuin 3: SIRT3; NAD-dependent protein deacetylase sirtuin 5: SIRT5.
  NAD+ <=> NADP+. NADPH + NAD+ + H+ <=> NADP+ + NADH + H+ (R13176, EC 7.1.1.1). Catalysed by proton-translocating NAD(P)+ transhydrogenase: NNT (128782307).
  dGDP <=> dGTP. dGTP + Pyruvate <=> dGDP + Phosphoenolpyruvate (R01858, EC 2.7.1.40). Catalysed by pyruvate kinase: PKM.
  Links Enzyme N6-(lipoyl)lysine + 4-Methyl-2-oxopentanoate and [Dihydrolipoyllysine-residue (2-methylpropanoyl)transferase] S-(3-methylbutanoyl)dihydrolipoyllysine. 4-Methyl-2-oxopentanoate + Enzyme N6-(lipoyl)lysine <=> [Dihydrolipoyllysine-residue (2-methylpropanoyl)transferase] S-(3-methylbutanoyl)dihydrolipoyllysine + CO2 (R01702, EC 1.2.4.4). Catalysed by 2-oxoisovalerate dehydrogenase E1 component subunit alpha: BCKDHA.
  L-Arginine <=> N(omega)-Hydroxyarginine. L-Arginine + Oxygen + NADPH + H+ <=> N(omega)-Hydroxyarginine + NADP+ + H2O (R00558, EC 1.14.13.39). Catalysed by nitric-oxide synthase, brain: NOS1 (128797221); nitric-oxide synthase, inducible: NOS2 (128798202).
  N(omega)-Hydroxyarginine <=> Nitric oxide. NADPH + 2 N(omega)-Hydroxyarginine + 2 Oxygen + H+ <=> NADP+ + 2 Nitric oxide + 2 L-Citrulline + 2 H2O (R00111, EC 1.14.13.39). Catalysed by nitric-oxide synthase, brain: NOS1; nitric-oxide synthase, inducible: NOS2.
  4-Guanidinobutanoate <=> 4-Aminobutanoate. L-Arginine + 4-Aminobutanoate <=> L-Ornithine + 4-Guanidinobutanoate (R01989, EC 2.1.4.1). Catalysed by glycine amidinotransferase: GATM.
  4-Aminobutanoate <=> Homocarnosine. Homocarnosine + H2O <=> 4-Aminobutanoate + L-Histidine (R01992, EC 3.4.13.18, 3.4.13.20). Catalysed by beta-Ala-His dipeptidase: CNDP1; cytosolic nonspecific dipeptidase: CNDP2.
  D-Arginine <=> 5-Guanidino-2-oxopentanoate. D-Arginine + H2O + Oxygen <=> 5-Guanidino-2-oxopentanoate + Ammonia + Hydrogen peroxide (R02923, EC 1.4.3.3). Catalysed by D-amino-acid oxidase: DAO.
  L-Citrulline <=> L-Arginine. 2 L-Arginine + 4 Oxygen + 3 NADPH + 3 H+ <=> 2 Nitric oxide + 2 L-Citrulline + 3 NADP+ + 4 H2O (R00557, EC 1.14.13.39). Catalysed by nitric-oxide synthase, brain: NOS1; nitric-oxide synthase, inducible: NOS2.
  Pyridoxamine phosphate <=> Pyridoxamine. ATP + Pyridoxamine <=> ADP + Pyridoxamine phosphate (R02493, EC 2.7.1.35). Catalysed by pyridoxine kinase: PDXK.
  Pyridoxamine phosphate <=> Pyridoxamine. Pyridoxamine + Orthophosphate <=> Pyridoxamine phosphate + H2O (R02494, EC 3.1.3.74). Catalysed by pyridoxal phosphatase: PDXP; pyridoxal phosphate phosphatase PHOSPHO2: PHOSPHO2.
  D-Gluconic acid <=> D-Glucono-1,5-lactone. D-Glucono-1,5-lactone + H2O <=> D-Gluconic acid (R01519, EC 3.1.1.17). Catalysed by gluconolactonase: RGN, 128783944.
  D-Gluconic acid <=> 6-Phospho-D-gluconate. ATP + D-Gluconic acid <=> ADP + 6-Phospho-D-gluconate (R01737, EC 2.7.1.12). Catalysed by gluconokinase: IDNK (128782162).
  Tryptamine <=> Indole-3-acetaldehyde. Tryptamine + H2O + Oxygen <=> Indole-3-acetaldehyde + Ammonia + Hydrogen peroxide (R02173, EC 1.4.3.4). Catalysed by monoamine oxidase: MAOB, 128784299.
  Pregnenolone <=> 3beta-Hydroxypregn-5-en-20-one sulfate. Pregnenolone + Sulfate <=> 3beta-Hydroxypregn-5-en-20-one sulfate + H2O (R08942, EC 3.1.6.2). Catalysed by steryl-sulfatase: STS.
  11beta-Hydroxyandrost-4-ene-3,17-dione <=> Adrenosterone. 11beta-Hydroxyandrost-4-ene-3,17-dione + NADP+ <=> Adrenosterone + NADPH + H+ (R04758, EC 1.1.1.146). Catalysed by corticosteroid 11-beta-dehydrogenase isozyme 1: 128799524, 128799674, HSD11B1L.
  Androstenedione <=> 5alpha-Androstane-3,17-dione. 5alpha-Androstane-3,17-dione + NADP+ <=> Androstenedione + NADPH + H+ (R10242, EC 1.3.1.22). Catalysed by 3-oxo-5-alpha-steroid 4-dehydrogenase 2: SRD5A2; 3-oxo-5-alpha-steroid 4-dehydrogenase 3 / polyprenol reductase: SRD5A3.
  Androsterone <=> Androsterone glucuronide. Androsterone + UDP-glucuronate <=> Androsterone glucuronide + UDP (R02478, EC 2.4.1.17). Catalysed by glucuronosyltransferase: 128787336.
  Dehydroepiandrosterone <=> Dehydroepiandrosterone sulfate. Dehydroepiandrosterone sulfate + H2O <=> Dehydroepiandrosterone + Sulfate (R03404, EC 3.1.6.2). Catalysed by steryl-sulfatase: STS.
  Estrone <=> Estradiol-17beta. Estradiol-17beta + NAD+ <=> Estrone + NADH + H+ (R02352, EC 1.1.1.62). Catalysed by 17beta-estradiol 17-dehydrogenase: HSD17B1 (128800355); 17beta-estradiol 17-dehydrogenase / very-long-chain 3-oxoacyl-CoA reductase: HSD17B12 (128789463); 17beta-estradiol 17-dehydrogenase / 3alpha(17beta)-hydroxysteroid dehydrogenase (NAD+): HSD17B2.
  Estriol <=> 16alpha-Hydroxyestrone. Estriol + NAD+ <=> 16alpha-Hydroxyestrone + NADH + H+ (R04681, EC 1.1.1.62). Catalysed by 17beta-estradiol 17-dehydrogenase: HSD17B1; 17beta-estradiol 17-dehydrogenase / very-long-chain 3-oxoacyl-CoA reductase: HSD17B12; 17beta-estradiol 17-dehydrogenase / 3alpha(17beta)-hydroxysteroid dehydrogenase (NAD+): HSD17B2.
  Estriol <=> 16alpha-Hydroxyestrone. Estriol + NADP+ <=> 16alpha-Hydroxyestrone + NADPH + H+ (R04682, EC 1.1.1.62). Catalysed by 17beta-estradiol 17-dehydrogenase: HSD17B1; 17beta-estradiol 17-dehydrogenase / very-long-chain 3-oxoacyl-CoA reductase: HSD17B12; 17beta-estradiol 17-dehydrogenase / 3alpha(17beta)-hydroxysteroid dehydrogenase (NAD+): HSD17B2.
  Estrone <=> Estradiol-17beta. Estradiol-17beta + NADP+ <=> Estrone + NADPH + H+ (R02353, EC 1.1.1.62). Catalysed by 17beta-estradiol 17-dehydrogenase: HSD17B1; 17beta-estradiol 17-dehydrogenase / very-long-chain 3-oxoacyl-CoA reductase: HSD17B12; 17beta-estradiol 17-dehydrogenase / 3alpha(17beta)-hydroxysteroid dehydrogenase (NAD+): HSD17B2.
  Thymine <=> Thymidine. Thymidine + Orthophosphate <=> Thymine + 2-Deoxy-D-ribose 1-phosphate (R01570, EC 2.4.2.4). Catalysed by thymidine phosphorylase: TYMP (128788279).
  Thymidine <=> dTMP. ATP + Thymidine <=> ADP + dTMP (R01567, EC 2.7.1.21). Catalysed by thymidine kinase: TK1 (128797607).
  dTTP <=> dTMP. dTTP + H2O <=> dTMP + Diphosphate (R11323, EC 3.6.1.9). Catalysed by ectonucleotide pyrophosphatase/phosphodiesterase family member 1/3: ENPP1, ENPP3.
  Thymidine <=> dTMP. dTMP + H2O <=> Thymidine + Orthophosphate (R01569, EC 3.1.3.5, 3.1.3.89). Catalysed by 5'-nucleotidase: NT5C1B, 128789252, NT5C2, NT5M, NT5C, NT5C1A, 128801037; 5'-deoxynucleotidase: HDDC2; 5'-nucleotidase: NT5E.
  iGb4-Cer + UDP-N-acetyl-D-galactosamine <=> (Gal)2 (GalNAc)2 (Glc)1 (Cer)1. UDP-N-acetyl-D-galactosamine + iGb4-Cer <=> UDP + G02977 (R11322, EC 2.4.1.88). Catalysed by globoside alpha-N-acetylgalactosaminyltransferase: GBGT1 (128798544).
  Thomsen-Friedenreich antigen <=> Sialyl T antigen. CMP-N-acetylneuraminate + Thomsen-Friedenreich antigen <=> CMP + Sialyl T antigen (R05913, EC 2.4.3.4). Catalysed by beta-galactoside alpha-2,3-sialyltransferase (sialyltransferase 4B): ST3GAL2 (128793741).
  Sialyl T antigen <=> (Gal)1 (GalNAc)1 (Neu5Ac)2 (Ser/Thr)1. CMP-N-acetylneuraminate + Sialyl T antigen <=> CMP + G00027 (R05914, EC 2.4.3.7). Catalysed by N-acetylgalactosaminide alpha-2,6-sialyltransferase (sialyltransferase 7D): ST6GALNAC4 (128798541).
  (GalNAc)1 (GlcNAc)1 (Ser/Thr)1 <=> (Gal)1 (GalNAc)1 (GlcNAc)1 (Ser/Thr)1. UDP-D-galactose + G00031 <=> UDP + G00032 (R07628, EC 2.4.1.-). Catalysed by beta-1,4-galactosyltransferase 5: B4GALT5.
  Biotin <=> Biotinyl-5'-AMP. ATP + Biotin <=> Diphosphate + Biotinyl-5'-AMP (R01074, EC 6.3.4.10, 6.3.4.11, 6.3.4.15, 6.3.4.9). Catalysed by biotin---protein ligase: HLCS (128784828).
  Biotinyl-5'-AMP <=> Holo-[carboxylase]. Biotinyl-5'-AMP + Apo-[carboxylase] <=> AMP + Holo-[carboxylase] (R05145, EC 6.3.4.10, 6.3.4.11, 6.3.4.15, 6.3.4.9). Catalysed by biotin---protein ligase: HLCS.
  HCO3- <=> CO2. HCO3- + H+ <=> CO2 + H2O (R10092, EC 4.2.1.1). Catalysed by carbonic anhydrase 2: 128795005; carbonic anhydrase 4: CA4 (128798220).
  Maltose <=> D-Glucose. Maltose + H2O <=> 2 D-Glucose (R00028, EC 3.2.1.20). Catalysed by lysosomal alpha-glucosidase: 128796402, GAA; neutral alpha-glucosidase C: GANC.
  S-Adenosyl-L-homocysteine <=> S-Adenosyl-L-methionine. S-Adenosyl-L-methionine + Glycine <=> S-Adenosyl-L-homocysteine + Sarcosine (R00367, EC 2.1.1.20). Catalysed by glycine N-methyltransferase: GNMT (128786133).
  6-Pyruvoyltetrahydropterin <=> 6-Lactoyl-5,6,7,8-tetrahydropterin. 6-Lactoyl-5,6,7,8-tetrahydropterin + NADP+ <=> 6-Pyruvoyltetrahydropterin + NADPH + H+ (R04285, EC 1.1.1.184). Catalysed by carbonyl reductase 1: 128784243.
  Tetrahydrobiopterin <=> Dihydrobiopterin. Dihydrobiopterin + NADH + H+ <=> Tetrahydrobiopterin + NAD+ (R01793, EC 1.5.1.34). Catalysed by dihydropteridine reductase: QDPR (128786913).
  7,8-Dihydrobiopterin <=> Sepiapterin. 7,8-Dihydrobiopterin + NADP+ <=> Sepiapterin + NADPH + H+ (R02975, EC 1.1.1.184). Catalysed by carbonyl reductase 1: 128784243.
  Tetrahydrobiopterin <=> Dihydrobiopterin. Dihydrobiopterin + NADPH + H+ <=> Tetrahydrobiopterin + NADP+ (R01794, EC 1.5.1.34). Catalysed by dihydropteridine reductase: QDPR.
  Tetrahydrobiopterin <=> 4a-Hydroxytetrahydrobiopterin. L-Tyrosine + Tetrahydrobiopterin + Oxygen <=> 3,4-Dihydroxy-L-phenylalanine + 4a-Hydroxytetrahydrobiopterin (R07212, EC 1.14.16.2). Catalysed by tyrosine 3-monooxygenase: 128787953, TH.
  Tetrahydrobiopterin <=> 4a-Hydroxytetrahydrobiopterin. L-Tryptophan + Tetrahydrobiopterin + Oxygen <=> 5-Hydroxy-L-tryptophan + 4a-Hydroxytetrahydrobiopterin (R07213, EC 1.14.16.4). Catalysed by tryptophan 5-monooxygenase: TPH2, TPH1.
  N-Acetylneuraminate <=> N-Acetyl-D-mannosamine. N-Acetylneuraminate <=> N-Acetyl-D-mannosamine + Pyruvate (R01811, EC 4.1.3.3). Catalysed by N-acetylneuraminate lyase: NPL (128791925).
  Tyramine <=> 4-Hydroxyphenylacetaldehyde. Tyramine + H2O + Oxygen <=> 4-Hydroxyphenylacetaldehyde + Ammonia + Hydrogen peroxide (R02382, EC 1.4.3.4). Catalysed by monoamine oxidase: MAOB, 128784299.
  Very-long-chain acyl-CoA <=> Very-long-chain trans-2,3-dehydroacyl-CoA. Very-long-chain acyl-CoA + NADP+ <=> Very-long-chain trans-2,3-dehydroacyl-CoA + NADPH + H+ (R10828, EC 1.3.1.93). Catalysed by very-long-chain enoyl-CoA reductase: 128792245, TECR (128802098).
  Sphinganine <=> Sphinganine 1-phosphate. ATP + Sphinganine <=> ADP + Sphinganine 1-phosphate (R02976, EC 2.7.1.91). Catalysed by sphingosine kinase: SPHK1.
  Sphinganine 1-phosphate <=> Ethanolamine phosphate. Sphinganine 1-phosphate <=> Ethanolamine phosphate + Hexadecanal (R02464, EC 4.1.2.27). Catalysed by sphinganine-1-phosphate aldolase: SGPL1.
  Ethanolamine phosphate <=> Acetaldehyde. Ethanolamine phosphate + H2O <=> Acetaldehyde + Ammonia + Orthophosphate (R00748, EC 4.2.3.2). Catalysed by ethanolamine-phosphate phospho-lyase: ETNPPL (128787328).
  Sphinganine <=> Dihydroceramide. Dihydroceramide + H2O <=> Fatty acid + Sphinganine (R06518, EC 3.5.1.23). Catalysed by dihydroceramidase: ACER3 (128784094); acid ceramidase: ASAH1.
  Sphinganine <=> Sphinganine 1-phosphate. Sphinganine 1-phosphate + H2O <=> Sphinganine + Orthophosphate (R06520, EC 3.1.3.4). Catalysed by phospholipid phosphatase: PLPP3, PLPP2, PLPP1; sphingosine-1-phosphate phosphatase 1: SGPP1 (128789850); sphingosine-1-phosphate phosphotase 2: SGPP2 (128793224).
  Phytosphingosine <=> Phytoceramide. Phytoceramide + H2O <=> Fatty acid + Phytosphingosine (R06528, EC 3.5.1.23). Catalysed by acid ceramidase: ASAH1.
  N-Acylsphingosine <=> Ceramide 1-phosphate. ATP + N-Acylsphingosine <=> ADP + Ceramide 1-phosphate (R01495, EC 2.7.1.138). Catalysed by ceramide kinase: CERK (128788219).
  N-Acylsphingosine <=> Sphingosine. Acyl-CoA + Sphingosine <=> CoA + N-Acylsphingosine (R01496, EC 2.3.1.297, 2.3.1.298, 2.3.1.299). Catalysed by sphingoid base N-stearoyltransferase: CERS1; very-long-chain ceramide synthase: CERS4; very-long-chain ceramide synthase / ultra-long-chain ceramide synthase: CERS3.
  Sphingosine <=> Sphingosine 1-phosphate. Sphingosine 1-phosphate + H2O <=> Sphingosine + Orthophosphate (R06521, EC 3.1.3.4). Catalysed by phospholipid phosphatase: PLPP3, PLPP2, PLPP1; sphingosine-1-phosphate phosphatase 1: SGPP1; sphingosine-1-phosphate phosphotase 2: SGPP2.
  Sphingosine <=> Psychosine. Psychosine + H2O <=> D-Galactose + Sphingosine (R13179, EC 3.2.1.46). Catalysed by galactosylceramidase: GALC (128789895).
  N-Acylsphingosine <=> Glucosylceramide. Glucosylceramide + H2O <=> D-Glucose + N-Acylsphingosine (R01498, EC 3.2.1.45). Catalysed by glucosylceramidase: 128801110; non-lysosomal glucosylceramidase: GBA2 (128781632).
  N-Acylsphingosine <=> Sphingomyelin. Sphingomyelin + H2O <=> N-Acylsphingosine + Choline phosphate (R02541, EC 3.1.4.12). Catalysed by sphingomyelin phosphodiesterase: SMPD1 (128781932); sphingomyelin phosphodiesterase 2: SMPD2 (128799515); sphingomyelin phosphodiesterase 3: SMPD3 (128793454); sphingomyelin phosphodiesterase 4: SMPD4 (128797266); ectonucleotide pyrophosphatase/phosphodiesterase family member 7: ENPP7 (128797817).
  N-Acylsphingosine <=> Galactosylceramide. Galactosylceramide + H2O <=> D-Galactose + N-Acylsphingosine (R03617, EC 3.2.1.46). Catalysed by galactosylceramidase: GALC.
  Galactosylceramide <=> GM4. Galactosylceramide + N-Acetylneuraminate <=> GM4 + H2O (R04018, EC 3.2.1.18). Catalysed by sialidase-2/3/4: NEU3 (128783468), NEU2 (128793098), NEU4 (128793159).
  Galactosylceramide <=> Sulfatide. Sulfatide + H2O <=> Galactosylceramide + Sulfate (R04856, EC 3.1.6.8). Catalysed by arylsulfatase A: ARSA (128787979).
  N-Acylsphingosine <=> Ceramide 1-phosphate. Ceramide 1-phosphate + H2O <=> N-Acylsphingosine + Orthophosphate (R06522, EC 3.1.3.4). Catalysed by phospholipid phosphatase: PLPP3, PLPP2, PLPP1; sphingosine-1-phosphate phosphatase 1: SGPP1; sphingosine-1-phosphate phosphotase 2: SGPP2.
  N-Acylsphingosine <=> Sphingomyelin. N-Acylsphingosine + Phosphatidylcholine <=> Sphingomyelin + 1,2-Diacyl-sn-glycerol (R08969, EC 2.7.8.27). Catalysed by sphingomyelin synthase / ceramide phosphoethanolamine synthase / phosphatidylethanolamine phospholipase C: SGMS2 (128786628), SGMS1 (128791251).
  S-(Hydroxymethyl)glutathione <=> S-Formylglutathione. S-(Hydroxymethyl)glutathione + NAD+ <=> S-Formylglutathione + NADH + H+ (R06983, EC 1.1.1.284). Catalysed by S-(hydroxymethyl)glutathione dehydrogenase / alcohol dehydrogenase: 128787302.
  S-Formylglutathione <=> Formate. S-Formylglutathione + H2O <=> Formate + Glutathione (R00527, EC 3.1.2.12). Catalysed by S-formylglutathione hydrolase: ESD (128783700).
  (GlcNAc)2 (Man)5 (Asn)1 <=> (GlcNAc)3 (Man)5 (Asn)1. UDP-N-acetyl-D-glucosamine + G00012 <=> UDP + G00013 (R05983, EC 2.4.1.101). Catalysed by alpha-1,3-mannosyl-glycoprotein beta-1,2-N-acetylglucosaminyltransferase: MGAT1 (128782590).
  (GalNAc)2 (GlcA)1 (S)2 <=> DWA-2. G12336 + H2O <=> DWA-2 + N-Acetylgalactosamine 4-sulfate (R07825, EC 3.2.1.35). Catalysed by hyaluronoglucosaminidase: SPAM1, 128788289, HYAL4, HYAL3, HYAL2, HYAL1.
  Molybdoenzyme molybdenum cofactor <=> Thio-molybdenum cofactor. Molybdoenzyme molybdenum cofactor + L-Cysteine + Reduced acceptor + H+ <=> Thio-molybdenum cofactor + L-Alanine + H2O + Acceptor (R11583, EC 2.8.1.9). Catalysed by molybdenum cofactor sulfurtransferase: MOCOS (128797203).
  Dopamine <=> 3,4-Dihydroxyphenylacetaldehyde. Dopamine + H2O + Oxygen <=> 3,4-Dihydroxyphenylacetaldehyde + Ammonia + Hydrogen peroxide (R04300, EC 1.4.3.4). Catalysed by monoamine oxidase: MAOB, 128784299.
  Dopamine <=> 3-Methoxytyramine. S-Adenosyl-L-methionine + Dopamine <=> S-Adenosyl-L-homocysteine + 3-Methoxytyramine (R04301, EC 2.1.1.6). Catalysed by catechol O-methyltransferase: COMT (128797155), TOMT (128802556).
  3-Methoxytyramine <=> 3-Methoxy-4-hydroxyphenylacetaldehyde. 3-Methoxytyramine + H2O + Oxygen <=> 3-Methoxy-4-hydroxyphenylacetaldehyde + Hydrogen peroxide + Ammonia (R04890, EC 1.4.3.4). Catalysed by monoamine oxidase: MAOB, 128784299.
  Homovanillate <=> 3,4-Dihydroxyphenylacetate. S-Adenosyl-L-methionine + 3,4-Dihydroxyphenylacetate <=> S-Adenosyl-L-homocysteine + Homovanillate (R03304, EC 2.1.1.6). Catalysed by catechol O-methyltransferase: COMT, TOMT.
  gamma-L-Glutamyl-L-cysteine <=> 5-Oxoproline + L-Cysteine (R02743, EC 4.3.2.9). Catalysed by gamma-glutamylcyclotransferase: GGCT (128787516).
  Propanoate <=> Propanoyl-CoA. ATP + Propanoate + CoA <=> AMP + Diphosphate + Propanoyl-CoA (R00925, EC 6.2.1.1, 6.2.1.17). Catalysed by acetyl-CoA synthetase: ACSS1, ACSS2; propionyl-CoA synthetase: ACSS3 (128787710).
  D-Tagatose 6-phosphate <=> D-Tagatose 1,6-bisphosphate. D-Tagatose 6-phosphate + ATP <=> D-Tagatose 1,6-bisphosphate + ADP (R03236, EC 2.7.1.11). Catalysed by 6-phosphofructokinase 1: PFKP, PFKL, PFKM.
  D-Tagatose 6-phosphate <=> D-Tagatose 1,6-bisphosphate. CTP + D-Tagatose 6-phosphate <=> CDP + D-Tagatose 1,6-bisphosphate (R03237, EC 2.7.1.11). Catalysed by 6-phosphofructokinase 1: PFKP, PFKL, PFKM.
  D-Tagatose 6-phosphate <=> D-Tagatose 1,6-bisphosphate. UTP + D-Tagatose 6-phosphate <=> UDP + D-Tagatose 1,6-bisphosphate (R03238, EC 2.7.1.11). Catalysed by 6-phosphofructokinase 1: PFKP, PFKL, PFKM.
  D-Tagatose 6-phosphate <=> D-Tagatose 1,6-bisphosphate. ITP + D-Tagatose 6-phosphate <=> IDP + D-Tagatose 1,6-bisphosphate (R03239, EC 2.7.1.11). Catalysed by 6-phosphofructokinase 1: PFKP, PFKL, PFKM.
  D-myo-Inositol 1,4,5-trisphosphate <=> 1D-myo-Inositol 1,4-bisphosphate. D-myo-Inositol 1,4,5-trisphosphate + H2O <=> 1D-myo-Inositol 1,4-bisphosphate + Orthophosphate (R03394, EC 3.1.3.56). Catalysed by inositol polyphosphate 5-phosphatase INPP5J/K: INPP5K.
  myo-Inositol 4-phosphate <=> myo-Inositol. myo-Inositol 4-phosphate + H2O <=> myo-Inositol + Orthophosphate (R01186, EC 3.1.3.25). Catalysed by myo-inositol-1(or 4)-monophosphatase: IMPA2, IMPA1.
  D-myo-Inositol 1,4,5-trisphosphate <=> 1D-myo-Inositol 1,3,4,5-tetrakisphosphate. 1D-myo-Inositol 1,3,4,5-tetrakisphosphate + H2O <=> D-myo-Inositol 1,4,5-trisphosphate + Orthophosphate (R03434, EC 3.1.3.62). Catalysed by multiple inositol-polyphosphate phosphatase / 2,3-bisphosphoglycerate 3-phosphatase: MINPP1.
  1D-myo-Inositol 1,3,4,5-tetrakisphosphate <=> 1D-myo-Inositol 1,3,4-trisphosphate. ATP + 1D-myo-Inositol 1,3,4-trisphosphate <=> ADP + 1D-myo-Inositol 1,3,4,5-tetrakisphosphate (R03428, EC 2.7.1.159). Catalysed by inositol-1,3,4-trisphosphate 5/6-kinase / inositol-tetrakisphosphate 1-kinase: ITPK1.
  D-myo-Inositol 1,4,5-trisphosphate <=> 1D-myo-Inositol 1,4,5,6-tetrakisphosphate. ATP + D-myo-Inositol 1,4,5-trisphosphate <=> ADP + 1D-myo-Inositol 1,4,5,6-tetrakisphosphate (R05800, EC 2.7.1.151). Catalysed by inositol-polyphosphate multikinase: IPMK.
  1D-myo-Inositol 1,4,5,6-tetrakisphosphate <=> 1D-myo-Inositol 1,3,4,5,6-pentakisphosphate. ATP + 1D-myo-Inositol 1,4,5,6-tetrakisphosphate <=> ADP + 1D-myo-Inositol 1,3,4,5,6-pentakisphosphate (R05801, EC 2.7.1.151). Catalysed by inositol-polyphosphate multikinase: IPMK.
  4-Aminobutyraldehyde <=> 4-Aminobutanoate. 4-Aminobutyraldehyde + NADP+ + H2O <=> 4-Aminobutanoate + NADPH + H+ (R01986, EC 1.2.1.3). Catalysed by aldehyde dehydrogenase family 9 member A1: ALDH9A1; aldehyde dehydrogenase family 7 member A1: ALDH7A1.
  4-Aminobutyraldehyde <=> 4-Aminobutanoate. 4-Aminobutyraldehyde + NAD+ + H2O <=> 4-Aminobutanoate + NADH + H+ (R02549, EC 1.2.1.3). Catalysed by aldehyde dehydrogenase family 9 member A1: ALDH9A1; aldehyde dehydrogenase family 7 member A1: ALDH7A1.
  Spermidine <=> Spermine. S-Adenosylmethioninamine + Spermidine <=> 5'-Methylthioadenosine + Spermine (R02869, EC 2.5.1.22). Catalysed by spermine synthase: SMS (128784807).
  5-Hydroxy-L-tryptophan <=> 5-Hydroxy-N-formylkynurenine. 5-Hydroxy-L-tryptophan + Oxygen <=> 5-Hydroxy-N-formylkynurenine (R02702, EC 1.13.11.52). Catalysed by indoleamine 2,3-dioxygenase: 128801014.
  L-Noradrenaline <=> 3,4-Dihydroxymandelaldehyde. L-Noradrenaline + H2O + Oxygen <=> 3,4-Dihydroxymandelaldehyde + Ammonia + Hydrogen peroxide (R02532, EC 1.4.3.4). Catalysed by monoamine oxidase: MAOB, 128784299.
  3,4-Dihydroxymandelaldehyde <=> L-Adrenaline. L-Adrenaline + H2O + Oxygen <=> 3,4-Dihydroxymandelaldehyde + Methylamine + Hydrogen peroxide (R02919, EC 1.4.3.4). Catalysed by monoamine oxidase: MAOB, 128784299.
  L-Adrenaline <=> L-Metanephrine. S-Adenosyl-L-methionine + L-Adrenaline <=> S-Adenosyl-L-homocysteine + L-Metanephrine (R02920, EC 2.1.1.6). Catalysed by catechol O-methyltransferase: COMT, TOMT.
  L-Metanephrine <=> 3-Methoxy-4-hydroxyphenylglycolaldehyde. L-Metanephrine + H2O + Oxygen <=> 3-Methoxy-4-hydroxyphenylglycolaldehyde + Hydrogen peroxide + Methylamine (R04894, EC 1.4.3.4). Catalysed by monoamine oxidase: MAOB, 128784299.
  3,4-Dihydroxymandelaldehyde <=> 3,4-Dihydroxyphenylethyleneglycol. 3,4-Dihydroxyphenylethyleneglycol + NAD+ <=> 3,4-Dihydroxymandelaldehyde + NADH + H+ (R04880, EC 1.1.1.1). Catalysed by S-(hydroxymethyl)glutathione dehydrogenase / alcohol dehydrogenase: 128787302.
  3,4-Dihydroxyphenylethyleneglycol <=> 3-Methoxy-4-hydroxyphenylethyleneglycol. S-Adenosyl-L-methionine + 3,4-Dihydroxyphenylethyleneglycol <=> S-Adenosyl-L-homocysteine + 3-Methoxy-4-hydroxyphenylethyleneglycol (R04881, EC 2.1.1.6). Catalysed by catechol O-methyltransferase: COMT, TOMT.
  3,4-Dihydroxymandelate <=> 3-Methoxy-4-hydroxymandelate. S-Adenosyl-L-methionine + 3,4-Dihydroxymandelate <=> S-Adenosyl-L-homocysteine + 3-Methoxy-4-hydroxymandelate (R04887, EC 2.1.1.6). Catalysed by catechol O-methyltransferase: COMT, TOMT.
  L-Noradrenaline <=> L-Normetanephrine. S-Adenosyl-L-methionine + L-Noradrenaline <=> S-Adenosyl-L-homocysteine + L-Normetanephrine (R02534, EC 2.1.1.6). Catalysed by catechol O-methyltransferase: COMT, TOMT.
  L-Normetanephrine <=> 3-Methoxy-4-hydroxyphenylglycolaldehyde. L-Normetanephrine + H2O + Oxygen <=> 3-Methoxy-4-hydroxyphenylglycolaldehyde + Ammonia + Hydrogen peroxide (R04893, EC 1.4.3.4). Catalysed by monoamine oxidase: MAOB, 128784299.
  3'-Phosphoadenylyl sulfate <=> Adenylyl sulfate. 3'-Phosphoadenylyl sulfate + H2O <=> Adenylyl sulfate + Orthophosphate (R00508, EC 3.1.3.7). Catalysed by 3'(2'), 5'-bisphosphate nucleotidase: BPNT1 (128785696); Golgi-resident PAP phosphatase: BPNT2 (128791231).
  UDP-alpha-D-galactose <=> Lactose. UDP-alpha-D-galactose + D-Glucose <=> UDP + Lactose (R00503, EC 2.4.1.22). Catalysed by beta-1,4-galactosyltransferase 1: B4GALT1; beta-1,4-galactosyltransferase 2: B4GALT2.
  Lactose <=> alpha-D-Glucose + D-Galactose. Lactose + H2O <=> alpha-D-Glucose + D-Galactose (R01678, EC 3.2.1.108, 3.2.1.23). Catalysed by lactase-phlorizin hydrolase: LCT (128790392); beta-galactosidase: GLB1.
  Raffinose <=> Sucrose. Raffinose + H2O <=> D-Galactose + Sucrose (R01103, EC 3.2.1.22). Catalysed by alpha-galactosidase: GLA (128795030).
  Melibiose <=> D-Glucose. Melibiose + H2O <=> D-Galactose + D-Glucose (R01101, EC 3.2.1.22). Catalysed by alpha-galactosidase: GLA.
  D-Gal alpha 1->6D-Gal alpha 1->6D-Glucose <=> D-Galactose. D-Gal alpha 1->6D-Gal alpha 1->6D-Glucose + H2O <=> D-Galactose + Melibiose (R05549, EC 3.2.1.22). Catalysed by alpha-galactosidase: GLA.
  Raffinose <=> Stachyose. Stachyose + H2O <=> Raffinose + D-Galactose (R03634, EC 3.2.1.22). Catalysed by alpha-galactosidase: GLA.
  1-Alkyl-2-acylglycerol <=> 1-Alkyl-2-acylglycerophosphoethanolamine. CDP-ethanolamine + 1-Alkyl-2-acylglycerol <=> CMP + 1-Alkyl-2-acylglycerophosphoethanolamine (R06364, EC 2.7.8.1). Catalysed by choline/ethanolamine phosphotransferase: CEPT1.
  sn-Glycerol 3-phosphate <=> Glycerone phosphate. sn-Glycerol 3-phosphate + NAD+ <=> Glycerone phosphate + NADH + H+ (R00842, EC 1.1.1.8). Catalysed by glycerol-3-phosphate dehydrogenase (NAD+): 128790553, GPD1L (128793828), GPD1 (128801603).
  sn-Glycerol 3-phosphate <=> Glycerol. ATP + Glycerol <=> ADP + sn-Glycerol 3-phosphate (R00847, EC 2.7.1.30). Catalysed by glycerol kinase: GK (128784503).
